blankName (saracardoso/Metabolic_Models): Beta oxidation of unsaturated fatty acids (n-9) (peroxisomal)
Organism: Homo sapiens
38 reactions and 9 genes.

1. MAR03326, EC 1.3.3.6
   hexacosenoyl-CoA + O2 => H2O2 + trans,cis-2,17-hexacosadienoyl-CoA  (peroxisome)
   Genes: ACOX3 or ACOX1

2. MAR03327, EC 4.2.1.17
   H2O + trans,cis-2,17-hexacosadienoyl-CoA => 3(S)-hydroxy-hexacosenoyl-CoA  (peroxisome)
   Genes: HADHA and EHHADH and ECI1 and ECI2

3. MAR03328, EC 1.1.1.35, 1.1.1.211
   3(S)-hydroxy-hexacosenoyl-CoA + NAD+ => 3-oxo-hexacosenoyl-CoA + H+ + NADH  (peroxisome)
   Genes: ACAA1 and EHHADH and HSD17B4

4. MAR03329, EC 2.3.1.16
   3-oxo-hexacosenoyl-CoA + CoA => (15Z)-tetracosenoyl-CoA + acetyl-CoA  (peroxisome)
   Genes: ACAA1 and MYO5B

5. MAR03330, EC 1.3.3.6
   (15Z)-tetracosenoyl-CoA + O2 => H2O2 + trans,cis-2,15-tetracosadienoyl-CoA  (peroxisome)
   Genes: ACOX3 or ACOX1

6. MAR03331, EC 4.2.1.17
   H2O + trans,cis-2,15-tetracosadienoyl-CoA => 3(S)-hydroxy-cis-15-tetracosaenoyl-CoA  (peroxisome)
   Genes: HADHA and EHHADH and ECI1 and ECI2

7. MAR03332, EC 1.1.1.35, 1.1.1.211
   3(S)-hydroxy-cis-15-tetracosaenoyl-CoA + NAD+ => 3-oxo-cis-15-tetracosaenoyl-CoA + H+ + NADH  (peroxisome)
   Genes: ACAA1 and EHHADH and HSD17B4

8. MAR03333, EC 2.3.1.16
   3-oxo-cis-15-tetracosaenoyl-CoA + CoA => (13Z)-docosenoyl-CoA + acetyl-CoA  (peroxisome)
   Genes: ACAA1 and MYO5B

9. MAR03334, EC 1.3.3.6
   (13Z)-docosenoyl-CoA + O2 => H2O2 + trans,cis-2,13-docosadienoyl-CoA  (peroxisome)
   Genes: ACOX3 or ACOX1

10. MAR03335, EC 4.2.1.17
   H2O + trans,cis-2,13-docosadienoyl-CoA => 3(S)-hydroxy-13-cis-docosenoyl-CoA  (peroxisome)
   Genes: HADHA and EHHADH and ECI1 and ECI2

11. MAR03336, EC 1.1.1.35, 1.1.1.211
   3(S)-hydroxy-13-cis-docosenoyl-CoA + NAD+ => 3-oxo-13cis-docosenoyl-CoA + H+ + NADH  (peroxisome)
   Genes: ACAA1 and EHHADH and HSD17B4

12. MAR03337, EC 2.3.1.16
   3-oxo-13cis-docosenoyl-CoA + CoA => (11Z)-eicosenoyl-CoA + acetyl-CoA  (peroxisome)
   Genes: ACAA1 and MYO5B

13. MAR03338, EC 1.3.3.6
   (11Z)-eicosenoyl-CoA + O2 => H2O2 + trans,cis-2,11-eicosadienoyl-CoA  (peroxisome)
   Genes: ACOX3 or ACOX1

14. MAR03339, EC 4.2.1.17
   H2O + trans,cis-2,11-eicosadienoyl-CoA => 3(S)-hydroxy-11-cis-eicosenoyl-CoA  (peroxisome)
   Genes: HADHA and EHHADH and ECI1 and ECI2

15. MAR03340, EC 1.1.1.35, 1.1.1.211
   3(S)-hydroxy-11-cis-eicosenoyl-CoA + NAD+ => 3-oxo-11-cis-eicosenoyl-CoA + H+ + NADH  (peroxisome)
   Genes: ACAA1 and EHHADH and HSD17B4

16. MAR03341, EC 2.3.1.16
   3-oxo-11-cis-eicosenoyl-CoA + CoA => acetyl-CoA + oleoyl-CoA  (peroxisome)
   Genes: ACAA1 and MYO5B

17. MAR03342, EC 1.3.3.6
   O2 + oleoyl-CoA => H2O2 + trans,cis-octadeca-2,9-dienoyl-CoA  (peroxisome)
   Genes: ACOX3 or ACOX1

18. MAR03343, EC 4.2.1.17
   H2O + trans,cis-octadeca-2,9-dienoyl-CoA => (S)-3-hydroxyoleyleoyl-CoA  (peroxisome)
   Genes: HADHA and EHHADH and ECI1 and ECI2

19. MAR03344, EC 1.1.1.35, 1.1.1.211
   (S)-3-hydroxyoleyleoyl-CoA + NAD+ => 3-oxooleoyl-CoA + H+ + NADH  (peroxisome)
   Genes: ACAA1 and EHHADH and HSD17B4

20. MAR03345, EC 2.3.1.16
   3-oxooleoyl-CoA + CoA => 7-hexadecenoyl-CoA + acetyl-CoA  (peroxisome)
   Genes: ACAA1 and MYO5B

21. MAR03346, EC 1.3.3.6
   7-hexadecenoyl-CoA + O2 => H2O2 + trans,cis-hexadeca-2,7-dienoyl-CoA  (peroxisome)
   Genes: ACOX3 or ACOX1
   Evidence: PMID 1047780, 8973539, 11135616

22. MAR03347, EC 4.2.1.17
   H2O + trans,cis-hexadeca-2,7-dienoyl-CoA => (S)-3-hydroxy-7-hexadecenoyl-CoA  (peroxisome)
   Genes: HADHA and EHHADH and ECI1 and ECI2
   Evidence: PMID 9920399, 10407780, 9568246, 7923814

23. MAR03348, EC 1.1.1.35, 1.1.1.211
   (S)-3-hydroxy-7-hexadecenoyl-CoA + NAD+ => 3-oxo-7-hexadecenoyl-CoA + H+ + NADH  (peroxisome)
   Genes: ACAA1 and EHHADH and HSD17B4
   Evidence: PMID 7923814, 8319713, 11427448, 9920399

24. MAR03349, EC 2.3.1.16
   3-oxo-7-hexadecenoyl-CoA + CoA => 5-tetradecenoyl-CoA + acetyl-CoA  (peroxisome)
   Genes: ACAA1 and MYO5B
   Evidence: PMID 7923814, 9920399, 9568246

25. MAR03350, EC 1.3.3.6
   5-tetradecenoyl-CoA + O2 => H2O2 + trans,cis-myristo-2,5-dienoyl-CoA  (peroxisome)
   Genes: ACOX3 or ACOX1
   Evidence: PMID 1047780, 8973539, 11135616

26. MAR03351, EC 4.2.1.17
   H2O + trans,cis-myristo-2,5-dienoyl-CoA => cis-(3S)-hydroxytetradec-5-enoyl-CoA  (peroxisome)
   Genes: HADHA and EHHADH and ECI1 and ECI2
   Evidence: PMID 9568246, 7923814, 9920399, 10407780

27. MAR03352, EC 1.1.1.35, 1.1.1.211
   cis-(3S)-hydroxytetradec-5-enoyl-CoA + NAD+ => 3-oxomyrist-5-enoyl-CoA + H+ + NADH  (peroxisome)
   Genes: ACAA1 and EHHADH and HSD17B4
   Evidence: PMID 8319713, 11427448, 9920399, 7923814

28. MAR03353, EC 2.3.1.16
   3-oxomyrist-5-enoyl-CoA + CoA => (3Z)-dodecenoyl-CoA + acetyl-CoA  (peroxisome)
   Genes: ACAA1 and MYO5B
   Evidence: PMID 9920399, 9568246, 7923814

29. MAR03355, EC 5.3.3.8
   (2E)-dodecenoyl-CoA <=> (3Z)-dodecenoyl-CoA  (peroxisome)
   Genes: HADHA and EHHADH and ECI1 and ECI2
   Evidence: PMID 8486162

30. MAR03364, EC 1.3.3.6
   O2 + palmitoleoyl-CoA => H2O2 + trans,cis-hexadeca-2,9-dienoyl-CoA  (peroxisome)
   Genes: ACOX3 or ACOX1
   Evidence: PMID 1047780, 8973539, 11135616

31. MAR03365, EC 4.2.1.17
   H2O + trans,cis-hexadeca-2,9-dienoyl-CoA => (S)-3-hydroxypalmitoleoyl-CoA  (peroxisome)
   Genes: HADHA and EHHADH and ECI1 and ECI2
   Evidence: PMID 9920399, 10407780, 9568246, 7923814

32. MAR03367, EC 1.1.1.35, 1.1.1.211
   (S)-3-hydroxypalmitoleoyl-CoA + NAD+ => 3-oxopalmitoleoyl-CoA + H+ + NADH  (peroxisome)
   Genes: ACAA1 and EHHADH and HSD17B4
   Evidence: PMID 7923814, 8319713, 11427448, 9920399

33. MAR03368, EC 2.3.1.16
   3-oxopalmitoleoyl-CoA + CoA => (7Z)-tetradecenoyl-CoA + acetyl-CoA  (peroxisome)
   Genes: ACAA1 and MYO5B
   Evidence: PMID 7923814, 9920399, 9568246

34. MAR03369, EC 1.3.3.6
   (7Z)-tetradecenoyl-CoA + O2 => H2O2 + trans,cis-myristo-2,7-dienoyl-CoA  (peroxisome)
   Genes: ACOX3 or ACOX1
   Evidence: PMID 1047780, 8973539, 11135616

35. MAR03370, EC 4.2.1.17
   H2O + trans,cis-myristo-2,7-dienoyl-CoA => cis-(3S)-hydroxytetradec-7-enoyl-CoA  (peroxisome)
   Genes: HADHA and EHHADH and ECI1 and ECI2
   Evidence: PMID 9568246, 7923814, 9920399, 10407780

36. MAR03372, EC 1.1.1.35, 1.1.1.211
   cis-(3S)-hydroxytetradec-7-enoyl-CoA + NAD+ => 3-oxomyrist-7-enoyl-CoA + H+ + NADH  (peroxisome)
   Genes: ACAA1 and EHHADH and HSD17B4
   Evidence: PMID 8319713, 11427448, 9920399, 7923814

37. MAR03373, EC 2.3.1.16
   3-oxomyrist-7-enoyl-CoA + CoA => (5Z)-dodecenoyl-CoA + acetyl-CoA  (peroxisome)
   Genes: ACAA1 and MYO5B
   Evidence: PMID 9920399, 9568246, 7923814

38. MAR03375, EC 5.3.3.8
   (2E)-dodecenoyl-CoA <=> (5Z)-dodecenoyl-CoA  (peroxisome)
   Genes: HADHA and EHHADH and ECI1 and ECI2

Genes: ACOX3, ACOX1, HADHA, EHHADH, ECI1, ECI2, ACAA1, HSD17B4, MYO5B